Cardiolipin Biosynthesis CL(i-14:0/18:0/25:0/a-25:0) (SMP0240271)

Organism: Homo sapiens
Category: Metabolite Pathway / Metabolic

Description
Cardiolipin (CL) is an important component of the inner mitochondrial membrane where it constitutes about 20% of the total lipid composition. It is essential for the optimal function of numerous enzymes that are involved in mitochondrial energy metabolism (Wikipedia). Cardiolipin biosynthesis occurs mainly in the mitochondria, but there also exists an alternative synthesis route for CDP-diacylglycerol that takes place in the endoplasmic reticulum. This second route may supplement this pathway. All membrane-localized enzymes are coloured dark green in the image. First, dihydroxyacetone phosphate (or glycerone phosphate) from glycolysis is used by the cytosolic enzyme glycerol-3-phosphate dehydrogenase [NAD(+)] to synthesize sn-glycerol 3-phosphate. Second, the mitochondrial outer membrane enzyme glycerol-3-phosphate acyltransferase esterifies an acyl-group to the sn-1 position of sn-glycerol 3-phosphate to form 1-acyl-sn-glycerol 3-phosphate (lysophosphatidic acid or LPA). Third, the enzyme 1-acyl-sn-glycerol-3-phosphate acyltransferase converts LPA into phosphatidic acid (PA or 1,2-diacyl-sn-glycerol 3-phosphate) by esterifying an acyl-group to the sn-2 position of the glycerol backbone. PA is then transferred to the inner mitochondrial membrane to continue cardiolipin synthesis. Fourth, magnesium-dependent phosphatidate cytidylyltransferase catalyzes the conversion of PA into CDP-diacylglycerol. Fifth, CDP-diacylglycerol--glycerol-3-phosphate 3-phosphatidyltransferase synthesizes phosphatidylglycerophosphate (PGP). Sixth, phosphatidylglycerophosphatase and protein-tyrosine phosphatase dephosphorylates PGP to form phosphatidylglycerol (PG). Last, cardiolipin synthase catalyzes the synthesis of cardiolipin by transferring a phosphatidyl group from a second CDP-diacylglycerol to PG. It requires a divalent metal cation cofactor.

Reactions among these elements
1. Dihydroxyacetone phosphate + NADH => Glycerol 3-phosphate + NAD; enzyme: Glycerol-3-phosphate dehydrogenase [NAD(+)], cytoplasmic (GPD1)
2. Isotetradecanoyl-CoA + Glycerol 3-phosphate => Coenzyme A + LysoPA(i-14:0/0:0); enzyme: Glycerol-3-phosphate acyltransferase (GPAM)

Proteins
Glycerol-3-phosphate dehydrogenase [NAD(+)], cytoplasmic (GPD1, P21695); 1-Acyl-sn-glycerol-3-phosphate acyltransferase epsilon (AGPAT5, Q9NUQ2); Phosphatidate cytidylyltransferase 2 (CDS2, O95674); CDP-diacylglycerol--glycerol-3-phosphate 3-phosphatidyltransferase, mitochondrial (PGS1, Q32NB8); Phosphatidylglycerophosphatase and protein-tyrosine phosphatase 1 (PTPMT1, Q8WUK0); Cardiolipin synthase (CRLS1, Q9UJA2); Glycerol-3-phosphate acyltransferase

Genes in the diagram
GPAM

Metabolites
Coenzyme A; Cytidine monophosphate; Cytidine triphosphate; Dihydroxyacetone phosphate; Glycerol 3-phosphate; Hydrogen Ion; Isotetradecanoyl-CoA; LysoPA(i-14:0/0:0); NAD; NADH; PG(16:0/16:0); Phosphate; Pyrophosphate; Stearoyl-CoA; Water

References
PMID 16678169, PMID 21173190, PMID 22409430, PMID 18238778, PMID 16460752, PMID 24549054, PMID 7772607, PMID 14702039, PMID 17974005